iSynCJ816 (hongzhonglu/AlphaGEM): Inorganic Ion Transport and Metabolism
Organism: an organism or community that the file does not name
18 reactions and 52 genes.
The model file names no subsystems; reactions are grouped by the subsystem or pathway that their identifiers have in BiGG, VMH, KEGG or MetaCyc, so a group may be only a fragment of its pathway.

reaction | equation | compartment | EC | gene rule | PMID
Sulfate transport via ABC system (periplasm) | ATP C10H12N5O13P3 [cytosol] + H2O [cytosol] + Sulfate [periplasm] -> ADP C10H12N5O10P2 [cytosol] + H+ [cytosol] + Phosphate [cytosol] + Sulfate [cytosol] | several | 3.6.3.25 | SGL_RS17140 and cysT and cysW and SGL_RS17160 | -
Manganese Mn2 transport via ABC system periplasm | ATP C10H12N5O13P3 [cytosol] + H2O [cytosol] + Manganese [periplasm] -> ADP C10H12N5O10P2 [cytosol] + H+ [cytosol] + Manganese [cytosol] + Phosphate [cytosol] | several | 3.6.3.35 | SGL_RS08820 and SGL_RS08815 and SGL_RS08810 | -
Potassium ABC transporter (periplasm) | ATP C10H12N5O13P3 [cytosol] + H2O [cytosol] + Potassium [periplasm] -> ADP C10H12N5O10P2 [cytosol] + H+ [cytosol] + Potassium [cytosol] + Phosphate [cytosol] | several | 3.6.3.10, 3.6.3.12 | kdpA and kdpB and kdpC and SGL_RS08885 and SGL_RS13035 | -
O2 transport via diffusion (periplasm) | O2 [periplasm] <-> O2 [cytosol] | several | - | - | -
Nickel transport via ABC system (uptake, periplasm) | ATP C10H12N5O13P3 [cytosol] + H2O [cytosol] + Nickel [periplasm] -> ADP C10H12N5O10P2 [cytosol] + H+ [cytosol] + Nickel [cytosol] + Phosphate [cytosol] | several | 3.6.3.24 | cbiM and cbiQ and SGL_RS14425 and SGL_RS10365 and SGL_RS08060 and SGL_RS13290 | -
Iron (II) transport via ABC system (periplasm) | ATP C10H12N5O13P3 [cytosol] + Fe2+ [periplasm] + H2O [cytosol] -> ADP C10H12N5O10P2 [cytosol] + Fe2+ [cytosol] + H+ [cytosol] + Phosphate [cytosol] | several | - | feoB | -
Calcium (Ca+2) transport out via proton antiport (periplasm) | Calcium [cytosol] + H+ [periplasm] -> Calcium [periplasm] + H+ [cytosol] | several | - | SGL_RS10015 | -
Magnesium (Mg+2) ABC transporter (ubtake, periplasm) | ATP C10H12N5O13P3 [cytosol] + H2O [cytosol] + Magnesium [periplasm] -> ADP C10H12N5O10P2 [cytosol] + H+ [cytosol] + Magnesium [cytosol] + Phosphate [cytosol] | several | 3.6.3.2 | SGL_RS13435 and mgtE | -
Iron (III) transport via ABC system (periplasm to cytoplasm) | ATP C10H12N5O13P3 [cytosol] + Iron (Fe3+) [periplasm] + H2O [cytosol] -> ADP C10H12N5O10P2 [cytosol] + Iron (Fe3+) [cytosol] + H+ [cytosol] + Phosphate [cytosol] | several | 3.6.3.30 | (SGL_RS09045 and SGL_RS09040 and SGL_RS09035 and SGL_RS10355) or (SGL_RS03245 and SGL_RS15495 and SGL_RS12585 and SGL_RS10355) | -
Sodium transport out via proton antiport (cytoplasm to periplasm) | H+ [periplasm] + Sodium [cytosol] <-> H+ [cytosol] + Sodium [periplasm] | several | - | SGL_RS08850 or SGL_RS11825 or SGL_RS04015 or SGL_RS14155 or SGL_RS14400 or SGL_RS14920 | -
Molybdate transport via ABC system (periplasm) | ATP C10H12N5O13P3 [cytosol] + H2O [cytosol] + Molybdate [periplasm] -> ADP C10H12N5O10P2 [cytosol] + H+ [cytosol] + Molybdate [cytosol] + Phosphate [cytosol] | several | 3.6.3.29 | modA and modB | -
Potassium transport in via proton symport (periplasm) | H+ [periplasm] + Potassium [periplasm] -> H+ [cytosol] + Potassium [cytosol] | several | - | SGL_RS16795 and SGL_RS09315 and SGL_RS13035 | -
Phosphate transport via ABC system (uptake, periplasm) | ATP C10H12N5O13P3 [cytosol] + H2O [cytosol] + Phosphate [periplasm] -> ADP C10H12N5O10P2 [cytosol] + H+ [cytosol] + 2 Phosphate [cytosol] | several | 3.6.3.27 | (SGL_RS15060 and SGL_RS14205 and pstS and pstC and pstA and pstB and pstB) or (pstS and pstC and pstA and pstB) | -
Ammonia reversible transport (periplasm) | Ammonium [periplasm] -> Ammonium [cytosol] | several | - | SYNPCC7942_RS02260 or SYNPCC7942_RS11585 | -
Zinc (Zn+2) transport via ABC system (periplasm) | ATP C10H12N5O13P3 [cytosol] + H2O [cytosol] + Zinc [periplasm] -> ADP C10H12N5O10P2 [cytosol] + H+ [cytosol] + Phosphate [cytosol] + Zinc [cytosol] | several | 3.6.3.5 | SGL_RS04620 and SGL_RS04625 and SGL_RS04630 | -
Zinc (Zn+2) ABC transporter, efflux (periplasm) | ATP C10H12N5O13P3 [cytosol] + H2O [cytosol] + Zinc [cytosol] -> ADP C10H12N5O10P2 [cytosol] + H+ [cytosol] + Phosphate [cytosol] + Zinc [periplasm] | several | 3.6.3.5 | cadA or SGL_RS16085 | -
Cobalt (Co+2) ABC transporter (periplasm) | ATP C10H12N5O13P3 [cytosol] + Co2+ [cytosol] + H2O [cytosol] -> ADP C10H12N5O10P2 [cytosol] + Co2+ [periplasm] + H+ [cytosol] + Phosphate [cytosol] | several | - | (cbiM and cbiQ and SGL_RS14425 and SGL_RS10365 and SGL_RS08060 and SGL_RS13290) or SGL_RS16085 | -
Cobalt II transport via ABC system periplasm I | ATP C10H12N5O13P3 [cytosol] + Co2+ [periplasm] + H2O [cytosol] -> ADP C10H12N5O10P2 [cytosol] + Co2+ [cytosol] + H+ [cytosol] + Phosphate [cytosol] | several | - | cbiM and cbiQ and SGL_RS14425 and SGL_RS10365 and SGL_RS08060 and SGL_RS13290 | -